A KEGG organism pathway
Organism: Mycoplasmoides gallisepticum R(high) (Prokaryotes > Bacteria > Mycoplasmatota > Mycoplasmoides)
Genes are placed on KEGG's reference pathway by orthology. The organism may not use every step.

## Reaction sequence 1 (genes listed for only part of it)
(1) D-Fructose 6-phosphate <=> D-Mannose 6-phosphate. D-Mannose 6-phosphate <=> D-Fructose 6-phosphate (R00772, EC 5.3.1.8). Catalysed by mannose-6-phosphate isomerase: manA (MGAH_0514).
(2) D-Mannose 6-phosphate <=> D-Mannose 1-phosphate (R01818, EC 5.4.2.8). Catalysed by phosphomannomutase: cpsG (MGAH_0358).
(3) D-Mannose 1-phosphate <=> GDP-mannose. Reaction R00885. No gene is listed for this step.

## Further reactions
  alpha-D-Glucose 6-phosphate <=> beta-D-Fructose 6-phosphate (R02740, EC 5.3.1.9). Catalysed by glucose-6-phosphate isomerase: pgi (MGAH_0457).
  alpha-D-Glucose 6-phosphate <=> D-Fructose 6-phosphate (R13199, EC 5.3.1.9). Catalysed by glucose-6-phosphate isomerase: pgi.
  D-Glucose => alpha-D-Glucose 6-phosphate. Protein N(pi)-phospho-L-histidine + D-Glucose <=> Protein histidine + alpha-D-Glucose 6-phosphate (R02738, EC 2.7.1.199). Catalysed by glucose PTS system EIICBA or EIICB component: ptsG_1 (MGAH_0855).

The pathway described above: Amino sugar and nucleotide sugar metabolism - Mycoplasmoides gallisepticum R(high)
KEGG pathway mgh00520
Class: Metabolism > Glycan biosynthesis and metabolism
